Pyruvate metabolism in Yarrowia lipolytica CLIB122
Subsystem of iYali4_cobra (edkerk/YarrowiaLipolytica-GEM), a genome-scale metabolic model of Yarrowia lipolytica CLIB122. It holds 13 reactions and 16 genes.

- 2 acetyl-CoA ⇌ coenzyme A + acetoacetyl-CoA in the cytoplasm. acetyl-CoA C-acetyltransferase (EC 2.3.1.9), encoded by YALI0B08536g.
- 2 acetyl-CoA ⇌ coenzyme A + acetoacetyl-CoA in the mitochondrion. acetyl-CoA C-acetyltransferase (EC 2.3.1.9), encoded by YALI0E11099g.
- H2O + acetyl-CoA → H+ + coenzyme A + acetate in the mitochondrion. acetyl-CoA hydrolase (EC 3.1.2.1), encoded by YALI0E30965g.
- H2O + (R)-S-lactoylglutathione → (R)-lactate + H+ + glutathione in the mitochondrion. hydroxyacylglutathione hydrolase (EC 3.1.2.6), encoded by YALI0D06974g.
- 2 ferricytochrome c + (R)-lactate → 2 ferrocytochrome c + pyruvate in the mitochondrion. (R)-lactate:ferricytochrome-c 2-oxidoreductase (EC 1.1.2.4), encoded by (YALI0C06446g and YALI0D09273g) or (YALI0E03212g and YALI0D09273g).
- H+ + NADPH + methylglyoxal → NADP(+) + (S)-lactaldehyde in the cytoplasm. L-lactaldehyde:NADP+ 1-oxidoreductase (EC 1.2.1.49), encoded by YALI0D07634g or YALI0D07062g or YALI0D12386g or YALI0F09097g or YALI0F24937g.
- H2O + NAD + (S)-lactaldehyde → (S)-lactate + 2 H+ + NADH in the cytoplasm. lactaldehyde dehydrogenase (EC 1.2.1.22), no gene assigned.
- 2 ferricytochrome c [mitochondrion] + (S)-lactate [cytoplasm] → 2 ferrocytochrome c [mitochondrion] + pyruvate [cytoplasm]. (S)-lactate:ferricytochrome-c 2-oxidoreductase (EC 1.1.2.3), encoded by YALI0E21307g and YALI0D09273g.
- pyruvate + H+ → carbon dioxide + acetaldehyde in the cytoplasm. pyruvate decarboxylase (EC 4.1.1.1), encoded by YALI0D10131g.
- NADP(+) + (S)-malate → pyruvate + carbon dioxide + NADPH in the mitochondrion. malic enzyme (NADP) (EC 1.1.1.38), encoded by YALI0E18634g.
- (R)-lactate [cytoplasm] + 2 ferricytochrome c [mitochondrion] → 2 ferrocytochrome c [mitochondrion] + pyruvate [cytoplasm]. (R)-lactate:ferricytochrome-c 2-oxidoreductase (EC 1.1.2.4), encoded by (YALI0C06446g and YALI0D09273g) or (YALI0E03212g and YALI0D09273g).
- H2O + (R)-S-lactoylglutathione → (R)-lactate + H+ + glutathione in the cytoplasm. hydroxyacylglutathione hydrolase (EC 3.1.2.6), encoded by YALI0D06974g.
- methylglyoxal + glutathione → (R)-S-lactoylglutathione in the cytoplasm. lactoylglutathione lyase (EC 4.4.1.5), encoded by YALI0E24057g.